SRR9206184.asm1 (Gibbons-Lab/2021_microbiome_course_data): Amino Acid Metabolism
Organism: an organism or community that the file does not name
31 reactions and 21 genes.
The model file names no subsystems; reactions are grouped by the subsystem or pathway that their identifiers have in BiGG, VMH, KEGG or MetaCyc, so a group may be only a fragment of its pathway.

reaction | equation | compartment | EC | gene rule | PMID
2-Acetolactate methylmutase | (S)-2-Acetolactate → 2-Oxo-3-hydroxyisovalerate | cytosol | - | k141_112_199 | -
(R)-2,3-Dihydroxy-3-methylbutanoate:NADP+ oxidoreductase | (R)-2,3-Dihydroxy-3-methylbutanoate + NADP+ ⇌ 2-Oxo-3-hydroxyisovalerate + H+ + NADPH | cytosol | - | k141_112_199 | -
2 methylbutanal dehydrogenase acid forming | 2 methylbutyraldehyde + H2O + NAD+ ⇌ 2 methyl butanoic acid + 2 H+ + NADH | cytosol | - | - | -
Acetolactate synthase | (S)-2-Acetolactate + Thiamine diphosphate ⇌ Hydroxy ethyl Thiamin diphosphate + Pyruvate | cytosol | 2.2.1.6 | k141_112_202 | -
O3-Acetyl-L-serine acetate-lyase (adding hydrogen sulfide) | O-Acetyl-L-serine + Reduced thioredoxin + Thiosulfate → Acetate + L-Cysteine + Sulfite + Oxidized thioredoxin + H+ | cytosol | - | k141_25_7 | -
Aspartate transaminase | 2-Oxoglutarate + L-Cysteine → L-Glutamate + Mercaptopyruvate | cytosol | - | k141_52_11 | -
L-alanine dehydrogenase | L-Alanine + H2O + NAD+ → H+ + NADH + Ammonium + Pyruvate | cytosol | 1.4.1.1 | k141_139_43 | -
Aspartate-semialdehyde dehydrogenase | 4-Phospho-L-aspartate + NADPH + H+ ⇌ L-Aspartate 4-semialdehyde + NADP+ + Phosphate | cytosol | - | k141_106_134 | -
Carboxyspermidine dehydrogenase | L-Aspartate 4-semialdehyde + H+ + NADPH + Putrescine → Carboxyspermidine + H2O + NADP+ | cytosol | 1.5.1.43 | k141_147_59 | -
Carboxynorspermidine decarboxylase | Carboxyspermidine + H+ → CO2 + Spermidine | cytosol | 4.1.1.96 | k141_130_133 | -
Carbamoyl-phosphate synthase (glutamine-hydrolysing) | 2 ATP + L-Glutamine + H2O + Bicarbonate → 2 ADP + Carbamoyl phosphate + L-Glutamate + 2 H+ + Phosphate | cytosol | - | k141_64_21 and k141_64_22 | -
3-deoxy-D-arabino-heptulosonate 7-phosphate synthetase | D-Erythrose 4-phosphate + H2O + Phosphoenolpyruvate → 2-Dehydro-3-deoxy-D-arabino-heptonate 7-phosphate + Phosphate | cytosol | - | k141_129_22 | -
Homocitrate synthase | Acetyl-CoA + 2-Oxoglutarate + H2O + 2 H+ → CoA + 2 Hydroxybutane 1 2 4 tricarboxylate C7H7O7 | cytosol | - | k141_37_2 or k141_37_5 | -
3-isopropylmalate dehydrogenase | 3-Carboxy-2-hydroxy-4-methylpentanoate + NAD+ → (2S)-2-isopropyl-3-oxosuccinate + H+ + NADH | cytosol | - | k141_37_6 | -
(2S)-2-isopropyl-3-oxosuccinate decarboxylation (spontaneous) | (2S)-2-isopropyl-3-oxosuccinate + H+ → 4-Methyl-2-oxopentanoate + CO2 | cytosol | - | - | -
L-Aspartate 2-oxoglutarate aminotransferase | L-Arogenate + Oxaloacetate ⇌ L-Aspartate + Prephenate + H+ | cytosol | - | k141_64_11 | -
Argininosuccinate synthase, reversible | L-Aspartate + ATP + L-Citrulline → AMP + N(omega)-(L-Arginino)succinate + Diphosphate + H+ | cytosol | - | k141_115_14 | -
LL-diaminopimelate aminotransferase | LL-2,6-Diaminoheptanedioate + 2-Oxoglutarate → L-Glutamate + H2O + H+ + 2,3,4,5-Tetrahydrodipicolinate | cytosol | 2.6.1.83 | k141_64_11 | -
L-Histidinol NAD oxidoreductase | L-Histidinol + NAD+ → H+ + L-Histidinal + NADH | cytosol | - | k141_107_63 | -
L-Histidinal NAD oxidoreductase | H2O + L-Histidinal + NAD+ → 2 H+ + L-Histidine + NADH | cytosol | - | k141_107_63 | -
Phosphoribosyl-ATP pyrophosphatase | H2O + 1-(5-Phosphoribosyl)-ATP → Diphosphate + 1-(5-Phosphoribosyl)-AMP + H+ | cytosol | - | k141_49_134 | -
2 oxobutanoyl coa phosphotransacetylation | 2-Methylbutanoyl-CoA + Phosphate → 2 methylbutanoyl p + CoA | cytosol | - | k141_106_188 | -
2 methylbutanoyl p acyl kinase | 2 methylbutanoyl p + ADP → 2 methyl butanoic acid + ATP | cytosol | - | k141_106_189 | -
Isovaleryl coa phosphotransacetylation | Isovaleryl-CoA + Phosphate → CoA + Isovaleryl phosphate | cytosol | - | k141_106_188 | -
Isovaleryl p acyl kinase | ADP + Isovaleryl phosphate → 3 methylbutanoic acid + ATP | cytosol | - | k141_106_189 | -
Isobutyryl phosphotransacetylase | Isobutyryl-CoA + Phosphate → CoA + Isobutyryl phosphate | cytosol | - | k141_106_188 | -
Isobutyryl p acyl kinase | ADP + Isobutyryl phosphate → 2 methylpropanoic acid + ATP | cytosol | - | k141_106_189 | -
2 methylpropanoic acid transport H symport | 2 methylpropanoic acid [cytosol] + H+ [cytosol] ⇌ 2 methylpropanoic acid [extracellular space] + H+ [extracellular space] | several | - | - | -
Phospho-threonine phosphatase | H2O + L-Threonine O-3-phosphate ⇌ Phosphate + L-Threonine | cytosol | - | - | -
Shikimate kinase | ATP + Shikimate → ADP + Shikimate 5-phosphate + H+ | cytosol | - | k141_140_25 | -
Phosphoserine:homoserine phosphotransferase | L-Homoserine + O-Phospho-L-serine → O-Phospho-L-homoserine + L-Serine | cytosol | - | - | -

Genes: k141_112_199, k141_106_189, k141_112_202, k141_25_7, k141_139_43, k141_115_14, k141_106_134, k141_52_11, k141_64_21, k141_64_22, k141_130_133, k141_147_59, k141_129_22, k141_37_2, k141_37_5, k141_37_6, k141_64_11, k141_107_63, k141_49_134, k141_106_188, k141_140_25